De Novo Triacylglycerol Biosynthesis TG(19:0/20:0/a-25:0) (SMP0101619, PW102659)

Organism: Mus musculus
Category: Metabolic
Propagated by homology from PW034309

Summary:
A triglyceride (TG, triacylglycerol, TAG, or triacylglyceride) is an ester derived from glycerol and three fatty acids. Triglycerides are the main constituents of body fat in humans and other animals, as well as vegetable fat. They are also present in the blood to enable the bidirectional transference of adipose fat and blood glucose from the liver, and are a major component of human skin oils (Wikipedia). De novo biosynthesis of triglycerides is also known as the phosphatidic acid pathway, and it is mainly associated with the liver and adipose tissue. All membrane-localized enzymes are coloured dark green in the image. First, dihydroxyacetone phosphate (or glycerone phosphate) from glycolysis is used by the cytosolic enzyme glycerol-3-phosphate dehydrogenase [NAD(+)] to synthesize sn-glycerol 3-phosphate. Second, the mitochondrial outer membrane enzyme glycerol-3-phosphate acyltransferase esterifies an acyl-group to the sn-1 position of sn-glycerol 3-phosphate to form 1-acyl-sn-glycerol 3-phosphate (lysophosphatidic acid or LPA). The next three steps are localized to the endoplasmic reticulum membrane. The enzyme 1-acyl-sn-glycerol-3-phosphate acyltransferase converts LPA into phosphatidic acid (1,2-diacyl-sn-glycerol 3-phosphate) by esterifying an acyl-group to the sn-2 position of the glycerol backbone. Next, magnesium-dependent phosphatidate phosphatase catalyzes the conversion of phosphatidic acid into diacylglycerol. Last, the enzyme diacylglycerol O-acyltransferase synthesizes triacylglycerol from diacylglycerol and a fatty acyl-CoA.

Proteins:
Diacylglycerol O-acyltransferase 1 (Dgat1, Q9Z2A7); Glycerol-3-phosphate acyltransferase 1, mitochondrial (Gpam, Q61586); Phosphatidate phosphatase LPIN1 (Lpin1, Q91ZP3); 1-acyl-sn-glycerol-3-phosphate acyltransferase beta (Agpat2, Q8K3K7); Glycerol-3-phosphate dehydrogenase [NAD(+)], cytoplasmic (Gpd1, P13707)

Metabolites:
Anteisopentacosanoyl-CoA; Coenzyme A; DG(19:0/20:0/0:0); Dihydroxyacetone phosphate; Eicosanoyl-CoA; Glycerol 3-phosphate; Hydrogen Ion; LPA(19:0/0:0); NAD; NADH; Nonadecanoyl-CoA; PA(19:0/20:0); Phosphate; TG(19:0/20:0/a-25:0); Water

Reactions and transport:
1. NADH + Dihydroxyacetone phosphate + Hydrogen Ion => NAD + Glycerol 3-phosphate; catalyst: Glycerol-3-phosphate dehydrogenase [NAD(+)], cytoplasmic (Gpd1)
2. Nonadecanoyl-CoA + Glycerol 3-phosphate => Coenzyme A + LPA(19:0/0:0); catalyst: Glycerol-3-phosphate acyltransferase 1, mitochondrial (Gpam)
3. Transport: LPA(19:0/0:0) [Mitochondrial Outer Membrane] => LPA(19:0/0:0) [Endoplasmic Reticulum Membrane]
4. Eicosanoyl-CoA + LPA(19:0/0:0) => Coenzyme A + PA(19:0/20:0); catalyst: 1-acyl-sn-glycerol-3-phosphate acyltransferase beta (Agpat2)
5. PA(19:0/20:0) + Water => DG(19:0/20:0/0:0) + Phosphate; catalyst: Phosphatidate phosphatase LPIN1 (Lpin1)
6. DG(19:0/20:0/0:0) + Anteisopentacosanoyl-CoA => Coenzyme A + TG(19:0/20:0/a-25:0); catalyst: Diacylglycerol O-acyltransferase 1 (Dgat1)

Linked pathways:
Glycolysis via Dihydroxyacetone phosphate

References:
PMID 8944226